iHsaEC21_clean (MSBIDynamics/HMPV-Host-VBOF): Transport, Endoplasmic Reticular
Organism: an organism or community that the file does not name
31 reactions and 4 genes.
The model file names no subsystems; reactions are grouped by the subsystem or pathway that their identifiers have in BiGG, VMH, KEGG or MetaCyc, so a group may be only a fragment of its pathway.

reaction | equation | compartment | EC | gene rule | PMID
7DHCHSTEROLtr: cholesterol precursor intracellular transport | 7-Dehydrocholesterol [CCO-ER] <=> Cholesta-5,7-dien-3beta-ol [CCO-CYTOSOL] | several | - | - | -
BILDGLCURtr: glucuronidated compound transport | Bilirubin beta-diglucuronide [CCO-CYTOSOL] <=> Bilirubin beta-diglucuronide [CCO-ER] | several | - | - | -
BILGLCURtr: glucuronidated compound transport | Bilirubin monoglucuronide [CCO-CYTOSOL] <=> Bilirubin monoglucuronide [CCO-ER] | several | - | - | -
CERT1rt: ceramide transport protein | ceramide (homo sapiens) [CCO-CYTOSOL] <=> ceramide (homo sapiens) [CCO-ER] | several | - | COL4A3BP | -
CERT2rt: ceramide transport protein | glucocerebroside (homo sapiens) [CCO-CYTOSOL] <=> glucocerebroside (homo sapiens) [CCO-ER] | several | - | COL4A3BP | -
CO2ter: CO2 endoplasmic reticular transport via diffusion | CO2 [CCO-CYTOSOL] <=> CO2 [CCO-ER] | several | - | - | -
ESTRADIOLGLCtr: glucuronidated compound transport | estradiol glucuronide [CCO-CYTOSOL] <=> estradiol glucuronide [CCO-ER] | several | - | - | -
ESTRONEGLCtr: glucuronidated compound transport | estrone glucuronide [CCO-CYTOSOL] <=> estrone glucuronide [CCO-ER] | several | - | - | -
ESTRONEtr: estrone intracellular transport | Estrone [CCO-ER] <=> estrone [CCO-CYTOSOL] | several | - | - | -
FADH2tru: FADH2 transporter, endoplasmic reticulum | FADH2 [CCO-CYTOSOL] => FADH2 [CCO-ER] | several | - | - | -
FADtru: FAD transporter, endoplasmic reticulum | FAD [CCO-ER] => FAD [CCO-CYTOSOL] | several | - | - | -
FORtr: FOR transporter, endoplasmic reticulum | Formate [CCO-CYTOSOL] <=> Formate [CCO-ER] | several | - | - | -
G6Pter: glucose 6-phosphate endoplasmic reticular transport via diffusion | D-glucopyranose 6-phosphate [CCO-CYTOSOL] <=> D-Glucose 6-phosphate [CCO-ER] | several | - | SLC37A4 | -
GLCURter: glucuronate endoplasmic reticular transport | D-glucopyranuronate [CCO-CYTOSOL] => D-Glucuronate [CCO-ER] | several | - | - | -
GLCter: glucose transport, endoplasmic reticulum | D-glucopyranose [CCO-CYTOSOL] <=> D-Glucose [CCO-ER] | several | - | - | -
GULNter: L-gulonate endoplasmic reticular export | L-Gulonate [CCO-ER] => L-Gulonate [CCO-CYTOSOL] | several | - | - | -
HDCAter: palmitate ER export | Hexadecanoate (n-C16:0) [CCO-ER] => Hexadecanoate (n-C16:0) [CCO-CYTOSOL] | several | - | - | -
NADPHtru: NADPH transporter, endoplasmic reticulum | NADPH [CCO-CYTOSOL] => NADPH [CCO-ER] | several | - | - | -
NADPtru: NADP transporter, endoplasmic reticulum | NADP+ [CCO-ER] => NADP+ [CCO-CYTOSOL] | several | - | - | -
O2ter: O2  transport, endoplasmic reticulum | oxygen [CCO-CYTOSOL] <=> O2 [CCO-ER] | several | - | - | -
PIter: phosphate transport, endoplasmic reticulum | Phosphate [CCO-ER] <=> Phosphate [CCO-CYTOSOL] | several | - | 2544_AT1 | -
RETNGLCt2r: retinoyl glucuronide efflux (13-cis) from ER | 13-cis-retinoyl glucuronide [CCO-ER] => 13-cis-retinoyl glucuronide [CCO-CYTOSOL] | several | - | - | -
RETNGLCt2: retinoyl glucuronide efflux (13-cis) | 13-cis-retinoyl glucuronide [CCO-CYTOSOL] => 13-cis-retinoyl glucuronide [CCO-EXTRACELLULAR] | several | - | - | -
RETNGLCtr: retinoyl glucuronide efflux from ER | retinoyl glucuronide [CCO-ER] => retinoyl glucuronide [CCO-CYTOSOL] | several | - | - | -
RETNtr: retinoic acid transport in ER | Retinoate [CCO-CYTOSOL] => Retinoate [CCO-ER] | several | - | - | -
RETNtr2: retinoic acid transport in ER (13-cis) | 13-cis-retinoate [CCO-CYTOSOL] => 13-cis-retinoate [CCO-ER] | several | - | - | -
SPHS1Ptr: sphingosine-1-phosphate transport | Sphingosine 1-phosphate [CCO-CYTOSOL] <=> Sphingosine 1-phosphate [CCO-ER] | several | - | - | -
XOLTRI24tc: 24 trihydroxy cholesterol transport | 7-alpha,24(S)-Dihydroxycholesterol [CCO-ER] <=> 7-alpha,24(S)-Dihydroxycholesterol [CCO-CYTOSOL] | several | - | - | -
XOLTRI25tc: 25 trihydroxy cholesterol transport | 7-alpha,25-Dihydroxycholesterol [CCO-ER] <=> 7-alpha,25-Dihydroxycholesterol [CCO-CYTOSOL] | several | - | - | -
UDPGLCAter: UDPGlcA endoplasmic reticulum transport via UMP antiport | UDP-D-glucuronate [CCO-ER] + UMP [CCO-CYTOSOL] <=> UDP-D-glucuronate [CCO-CYTOSOL] + UMP [CCO-ER] | several | - | SLC35D1 | -
UDPGLCter: UDP-Glc endoplasmic reticulum transport via CMP antiport | UMP [CCO-ER] + UDP-alpha-D-glucose [CCO-CYTOSOL] <=> UDPglucose [CCO-ER] + UMP [CCO-CYTOSOL] | several | - | - | -